Biosynthesis of unsaturated fatty acids in Lactobacillus casei W56
Subsystem of Path2Models BMID000000142180, a genome-scale metabolic model of Lactobacillus casei W56. It holds 8 reactions and 9 genes.
The model assigns no subsystems; reactions are grouped by the KEGG pathway of their KEGG reaction, so a group may be only a fragment of its pathway. Arrows are two-way because the pipeline did not curate directions.

- H2O + (2E)-Octadecenoyl-[acp] <-> 3-Hydroxyoctadecanoyl-[acp] in the intracellular. R07764 (EC 4.2.1.134), encoded by BN194_22520 or BN194_22620.
- H(+) + 3-Oxostearoyl-[acp] + NADPH <-> 3-Hydroxyoctadecanoyl-[acp] + NADP(+) in the intracellular. R07763 (EC 1.1.1.100), encoded by BN194_10040 or BN194_21940 or BN194_22550 or BN194_22560.
- H(+) + 3-oxooctadecanoyl-CoA(4-) + NADPH <-> 3-hydroxyoctadecanoyl-CoA(4-) + NADP(+) in the intracellular. R07759 (EC 1.1.1.-, 1.1.1.211, 1.1.1.330), encoded by BN194_10040 or BN194_21940 or BN194_22550 or BN194_22560.
- CO(2) + 3-Oxostearoyl-[acp] + holo-[acyl-carrier protein] <-> carboxyacetyl-[acyl-carrier protein] + palmitoyl-[acyl-carrier protein] in the intracellular. R07762 (EC 2.3.1.179, 2.3.1.199, 2.3.1.41), encoded by BN194_22540.
- H(+) + NADH(2-) + (2E)-Octadecenoyl-[acp] <-> Octadecanoyl-[acyl-carrier protein] + NAD(+) in the intracellular. R07765 (EC 1.3.1.93), encoded by BN194_22580.
- H2O + oleoyl-CoA(4-) <-> H(+) + CoA + oleate in the intracellular. Oleoyl-CoA hydrolase (EC 3.1.2.-, 3.1.2.2, 3.1.2.20), encoded by BN194_11900.
- H2O + stearoyl-CoA(4-) <-> H(+) + CoA + stearate in the intracellular. Stearoyl-CoA hydrolase (EC 3.1.2.2, 3.1.2.20), encoded by BN194_11900.
- H2O + palmitoyl-CoA <-> H(+) + palmitate + CoA in the intracellular. Palmitoyl-CoA hydrolase (EC 3.1.2.2, 3.1.2.22), encoded by BN194_11900.